Path2Models BMID000000140768: Biosynthesis of type II polyketide products
Organism: Streptomyces griseus subsp. griseus (strain JCM 4626 / NBRC 13350)
1 reaction and 1 gene.
The model assigns no subsystems; reactions are grouped by the KEGG pathway of their KEGG reaction, so a group may be only a fragment of its pathway. Arrows are two-way because the pipeline did not curate directions.

1. FMNH2:NAD+ oxidoreductase (MNXR55427_i), EC 1.5.1.-, 1.5.1.29, 1.5.1.39, 1.5.1.41, 1.5.1.42
   2 H(+) + NADH(2-) + flavin mononucleotide ⇌ FMNH2 + NAD(+)  (intracellular)
   Genes: SGR_3807
   KEGG R05705